NAD biosynthesis from 2-amino-3-carboxymuconate semialdehyde in an organism or community that the file does not name
Subsystem of B_longum_NCC2705 (cumbof/muODE), a genome-scale metabolic model of an organism or community that the file does not name. It holds 6 reactions and 3 genes.

reaction | equation | compartment | EC | gene rule | PMID
ATP:nicotinamide-nucleotide adenylyltransferase | ATP + Nicotinamide ribonucleotide <-> NAD + PPi | cytosol | 2.7.7.18 | NC_004307_2_726 | -
rxn02989 | 2-Amino-3-carboxymuconate semialdehyde -> H2O + Quinolinate | cytosol | - | - | -
Nicotinate-nucleotide:pyrophosphate phosphoribosyltransferase (carboxylating) | H+ + PRPP + Quinolinate -> CO2 + PPi + Nicotinate ribonucleotide | cytosol | 2.4.2.19 | NC_004307_2_221 | -
ATP:nicotinamide-nucleotide adenylyltransferase | ATP + Nicotinate ribonucleotide <-> PPi + Deamido-NAD | cytosol | 2.7.7.18 | NC_004307_2_726 | -
deamido-NAD+:ammonia ligase (AMP-forming) | ATP + NH3 + Deamido-NAD -> 2 H+ + NAD + AMP + PPi | cytosol | 6.3.5.1 | NC_004307_2_646 | -
Deamido-NAD+:L-glutamine amido-ligase (AMP-forming) | H2O + ATP + L-Glutamine + Deamido-NAD -> 2 H+ + NAD + AMP + L-Glutamate + PPi | cytosol | 6.3.5.1 | NC_004307_2_646 | -